Pathway: Sulfur cycle - Brooklawnia propionicigenes
KEGG pathway broo01320
Organism: Brooklawnia propionicigenes (Prokaryotes > Bacteria > Actinomycetota > Brooklawnia)
Projected from a reference pathway through KEGG orthologs, so not all of it need apply to this organism.
Class: Pathway map

[Assimilatory sulfate reduction, sulfate => H2S (module M00176, partly present)]
1) Sulfate => Adenylyl sulfate. ATP + Sulfate <=> Diphosphate + Adenylyl sulfate (R00529, EC 2.7.7.4). Catalysed by sulfate adenylyltransferase subunit 1: brsh051_10840; sulfate adenylyltransferase subunit 2: cysD (brsh051_10830).
2) Adenylyl sulfate => 3'-Phosphoadenylyl sulfate. Reaction R00509. No gene is listed for this step.
3) 3'-Phosphoadenylyl sulfate => Sulfite. Thioredoxin + 3'-Phosphoadenylyl sulfate <=> Thioredoxin disulfide + Sulfite + Adenosine 3',5'-bisphosphate (R02021, EC 1.8.4.8). Catalysed by phosphoadenosine phosphosulfate reductase: brsh051_10820.
4) Sulfite => Hydrogen sulfide. Hydrogen sulfide + 6 Oxidized ferredoxin + 3 H2O <=> Sulfite + 6 Reduced ferredoxin + 6 H+ (R00859, EC 1.8.7.1). Catalysed by sulfite reductase (ferredoxin): sirA (brsh051_10810).

[Further reactions]
- Hydrogen sulfide => L-Cysteine. O-Acetyl-L-serine + Hydrogen sulfide <=> L-Cysteine + Acetate (R00897, EC 2.5.1.47). Catalysed by cysteine synthase: cysK (brsh051_20950).

[Modules complete in this genome]
- Cysteine biosynthesis, serine => cysteine (M00021)
